Murein Biosynthesis in an organism or community that the file does not name
Subsystem of SRR9205699.asm1 (Gibbons-Lab/2021_microbiome_course_data), a genome-scale metabolic model of an organism or community that the file does not name. It holds 8 reactions and 5 genes.
The model file names no subsystems; reactions are grouped by the subsystem or pathway that their identifiers have in BiGG, VMH, KEGG or MetaCyc, so a group may be only a fragment of its pathway.

reaction | equation | compartment | EC | gene rule | PMID
MPTG: Murein polymerizing transglycosylase | 2 Undecaprenyl-diphospho-N-acetylmuramoyl-(N-acetylglucosamine)-L-ala-D-glu-meso-2,6-diaminopimeloyl-D-ala-D-ala [cytosol] → 2 H+ [cytosol] + Two linked disacharide pentapeptide murein units (uncrosslinked, middle of chain) [periplasm] + 2 Undecaprenyl diphosphate [cytosol] | several | - | k141_1_182 or k141_42_414 or k141_67_40 or (k141_1_182 and k141_42_414) or (k141_1_182 and k141_67_40) | -
MCTP1App: Murein crosslinking transpeptidase 1A:(A2pm->D-ala) (periplasm) | Two linked disacharide pentapeptide murein units (uncrosslinked, middle of chain) → D-Alanine + Two disacharide linked murein units, pentapeptide crosslinked tetrapeptide (A2pm->D-ala) (middle of chain) | periplasm | - | k141_1_183 or k141_23_58 or k141_42_414 or (k141_23_58 and k141_42_414) | -
MLDCP1App: Murein L,D-carboxypeptidase (murein5px4p) (periplasm) | H2O + Two disacharide linked murein units, pentapeptide crosslinked tetrapeptide (A2pm->D-ala) (middle of chain) → D-Alanyl-D-alanine + Two disacharide linked murein units, tripeptide crosslinked tetrapeptide (A2pm->D-ala) (middle of chain) | periplasm | 3.4.17.13 | - | -
MCTP1Bpp: Murein crosslinking transpeptidase 1B:(A2pm->A2pm) (periplasm) | Two linked disacharide pentapeptide murein units (uncrosslinked, middle of chain) → D-Alanyl-D-alanine + Two disacharide linked murein units, pentapeptide corsslinked tripeptide (A2pm->A2pm) (middle of chain) | periplasm | - | k141_1_183 or k141_23_58 or k141_42_414 | -
MLDCP3App: Murein L,D-carboxypeptidase (murein5px3p) (periplasm) | H2O + Two disacharide linked murein units, pentapeptide corsslinked tripeptide (A2pm->A2pm) (middle of chain) → D-Alanyl-D-alanine + Two disacharide linked murein units, tripeptide crosslinked tripeptide (A2pm->A2pm) (middle of chain) | periplasm | 3.4.17.13 | - | -
MPTG2: Murein polymerizing transglycosylase 2 (three linked units) | Two linked disacharide pentapeptide murein units (uncrosslinked, middle of chain) [periplasm] + Undecaprenyl-diphospho-N-acetylmuramoyl-(N-acetylglucosamine)-L-ala-D-glu-meso-2,6-diaminopimeloyl-D-ala-D-ala [cytosol] → H+ [cytosol] + Three linked disacharide pentapeptide murein units (uncrosslinked, middle of chain) [periplasm] + Undecaprenyl diphosphate [cytosol] | several | - | k141_1_182 or k141_42_414 or k141_67_40 or (k141_1_182 and k141_42_414) or (k141_1_182 and k141_67_40) | -
MCTP2App: Murein crosslinking transpeptidase 1A:(A2pm->D-ala) (periplasm) | Three linked disacharide pentapeptide murein units (uncrosslinked, middle of chain) → 2 D-Alanine + Three disacharide linked murein units (pentapeptide crosslinked tetrapeptide (A2pm->D-ala) tetrapeptide corsslinked tetrapeptide (A2pm->D-ala)) (middle of chain) | periplasm | - | k141_1_183 or k141_23_58 or k141_42_414 or (k141_23_58 and k141_42_414) | -
MDDCP2pp: Murein D,D-carboxypeptidase (murein5px4px4p) (periplasm) | H2O + Three disacharide linked murein units (pentapeptide crosslinked tetrapeptide (A2pm->D-ala) tetrapeptide corsslinked tetrapeptide (A2pm->D-ala)) (middle of chain) → D-Alanine + Three disacharide linked murein units (tetrapeptide crosslinked tetrapeptide (A2pm->D-ala) & tetrapeptide corsslinked tetrapeptide (A2pm->D-ala)) (middle of chain) | periplasm | 3.4.16.4 | - | -

Genes: k141_1_183, k141_23_58, k141_42_414, k141_1_182, k141_67_40